ATP-driven transport in an organism or community that the file does not name
Subsystem of SRR9275076.asm1 (Gibbons-Lab/2021_microbiome_course_data), a genome-scale metabolic model of an organism or community that the file does not name. It holds 12 reactions and 17 genes.
The model file names no subsystems; reactions are grouped by the subsystem or pathway that their identifiers have in BiGG, VMH, KEGG or MetaCyc, so a group may be only a fragment of its pathway.

1. L-arginine transport via ABC system (ARGabc), EC 3.6.3.21
   L-Arginine [extracellular space] + ATP [cytosol] + H2O [cytosol] => ADP [cytosol] + L-Arginine [cytosol] + H+ [cytosol] + Phosphate [cytosol]
   Genes: k141_11_49 or k141_11_50 or k141_22_121 or k141_37_509 or (k141_11_49 and k141_11_50) or (k141_11_47 and k141_11_49 and k141_11_50)

2. L-asparagine transport via ABC system (ASNabc)
   L-Asparagine [extracellular space] + ATP [cytosol] + H2O [cytosol] => ADP [cytosol] + L-Asparagine [cytosol] + H+ [cytosol] + Phosphate [cytosol]
   Genes: k141_11_49 or k141_11_50 or k141_22_121 or k141_37_509

3. Glycine transport via ABC system (GLYabc)
   ATP [cytosol] + Glycine [extracellular space] + H2O [cytosol] => ADP [cytosol] + Glycine [cytosol] + H+ [cytosol] + Phosphate [cytosol]
   Genes: k141_11_49 or k141_11_50 or k141_22_121 or k141_37_509

4. L-lysine transport via ABC system (LYSabc), EC 3.6.3.21
   ATP [cytosol] + H2O [cytosol] + L-Lysine [extracellular space] => ADP [cytosol] + H+ [cytosol] + L-Lysine [cytosol] + Phosphate [cytosol]
   Genes: k141_11_49 or k141_11_50 or k141_22_121 or k141_37_509 or k141_37_539

5. NAabc
   ATP [cytosol] + H2O [cytosol] + Sodium [extracellular space] => ADP [cytosol] + H+ [cytosol] + Sodium [cytosol] + Phosphate [cytosol]
   Genes: k141_27_71 or k141_27_83 or k141_37_63

6. NO3abc
   ATP [cytosol] + H2O [cytosol] + Nitrate [extracellular space] => ADP [cytosol] + H+ [cytosol] + Nitrate [cytosol] + Phosphate [cytosol]
   Genes: k141_27_216

7. PHEabc
   ATP [cytosol] + H2O [cytosol] + L-Phenylalanine [extracellular space] => ADP [cytosol] + H+ [cytosol] + L-Phenylalanine [cytosol] + Phosphate [cytosol]
   Genes: k141_11_49 or k141_11_50 or k141_22_121 or k141_37_509

8. Raffinose transport via ABC system (import) (RAFFabc)
   ATP [cytosol] + H2O [cytosol] + Raffinose [extracellular space] => ADP [cytosol] + H+ [cytosol] + Phosphate [cytosol] + Raffinose [cytosol]
   Genes: k141_31_49 and k141_31_50

9. L-serine transport via ABC system (SERabc)
   ATP [cytosol] + H2O [cytosol] + L-Serine [extracellular space] => ADP [cytosol] + H+ [cytosol] + Phosphate [cytosol] + L-Serine [cytosol]
   Genes: k141_11_49 or k141_11_50 or k141_22_121 or k141_37_509

10. L-threonine transport via ABC system (THRabc)
   ATP [cytosol] + H2O [cytosol] + L-Threonine [extracellular space] => ADP [cytosol] + H+ [cytosol] + Phosphate [cytosol] + L-Threonine [cytosol]
   Genes: k141_11_49 or k141_11_50 or k141_22_121 or k141_37_509 or (k141_37_478 and k141_37_479 and k141_37_480 and k141_37_481 and k141_37_482)

11. TRPabc
   ATP [cytosol] + H2O [cytosol] + L-Tryptophan [extracellular space] => ADP [cytosol] + H+ [cytosol] + Phosphate [cytosol] + L-Tryptophan [cytosol]
   Genes: k141_11_49 or k141_11_50 or k141_22_121 or k141_37_509

12. TYRabc
   ATP [cytosol] + H2O [cytosol] + L-Tyrosine [extracellular space] => ADP [cytosol] + H+ [cytosol] + Phosphate [cytosol] + L-Tyrosine [cytosol]
   Genes: k141_11_49 or k141_11_50 or k141_22_121 or k141_37_509